AGORA2 Lachnospiraceae bacterium 3 1 46FAA: Transport, extracellular
Organism: Lachnospiraceae bacterium 3 1 46FAA
107 reactions and 66 genes.
Reactions are grouped by the subsystem they have in other AGORA2 strains.

1. 1,2 diacylglycerol transport (extracellular to cytoplasm, n-C18:0) (12DGR180ti)
   1,2-Diacyl-sn-glycerol (dioctadecanoyl, n-C18:0) [extracellular] -> 1,2-Diacyl-sn-glycerol (dioctadecanoyl, n-C18:0) [cytoplasm]

2. Acetaldehyde Reversible Transport (ACALDt)
   Acetaldehyde [extracellular] <-> Acetaldehyde [cytoplasm]

3. N-Acetyl-D-glucosamine transport via PEP:Pyr PTS (ACGApts), EC 2.7.1.69
   N-acetyl-D-glucosamine [extracellular] + Phosphoenolpyruvate [cytoplasm] -> N-acetyl-D-glucosamine 6-phosphate(2-) [cytoplasm] + Pyruvate [cytoplasm]
   Genes: (HMPREF1025_RS00665 or HMPREF1025_RS12845) and HMPREF1025_RS12845 and unknown genes

4. acetate transporter (ACtr)
   Acetate [extracellular] <-> Acetate [cytoplasm]

5. adenine transport in via proton symport, reversible (ADEt2r)
   Adenine [extracellular] + proton [extracellular] <-> Adenine [cytoplasm] + proton [cytoplasm]

6. L-alanyl-L-aspartate transport via ABC system (ALAASPabc)
   L-alanyl-L-aspartate [extracellular] + ATP [cytoplasm] + Water [cytoplasm] -> ADP [cytoplasm] + L-alanyl-L-aspartate [cytoplasm] + proton [cytoplasm] + hydrogenphosphate [cytoplasm]
   Genes: HMPREF1025_RS01760 or HMPREF1025_RS01755 or HMPREF1025_RS01750

7. L-alanyl-L-glutamine transport via ABC system (ALAGLNabc)
   L-alanyl-L-glutamine [extracellular] + ATP [cytoplasm] + Water [cytoplasm] -> ADP [cytoplasm] + L-alanyl-L-glutamine [cytoplasm] + proton [cytoplasm] + hydrogenphosphate [cytoplasm]
   Genes: HMPREF1025_RS01760 or HMPREF1025_RS01755 or HMPREF1025_RS01750

8. L-alanyl-L-glutamate transport via ABC system (ALAGLUabc)
   L-alanyl-L-glutamate [extracellular] + ATP [cytoplasm] + Water [cytoplasm] -> ADP [cytoplasm] + L-alanyl-L-glutamate [cytoplasm] + proton [cytoplasm] + hydrogenphosphate [cytoplasm]
   Genes: HMPREF1025_RS01760 or HMPREF1025_RS01755 or HMPREF1025_RS01750

9. L-alanylglycine transport via ABC system (ALAGLYabc)
   L-alanylglycine [extracellular] + ATP [cytoplasm] + Water [cytoplasm] -> ADP [cytoplasm] + L-alanylglycine [cytoplasm] + proton [cytoplasm] + hydrogenphosphate [cytoplasm]
   Genes: HMPREF1025_RS01760 or HMPREF1025_RS01755 or HMPREF1025_RS01750

10. L-alanyl-L-histidine transport via ABC system (ALAHISabc)
   L-alanyl-L-histidine [extracellular] + ATP [cytoplasm] + Water [cytoplasm] -> ADP [cytoplasm] + L-alanyl-L-histidine [cytoplasm] + proton [cytoplasm] + hydrogenphosphate [cytoplasm]
   Genes: HMPREF1025_RS01760 or HMPREF1025_RS01755 or HMPREF1025_RS01750

11. L-alanyl-L-leucine transport via ABC system (ALALEUabc)
   L-alanyl-L-leucine [extracellular] + ATP [cytoplasm] + Water [cytoplasm] -> ADP [cytoplasm] + L-alanyl-L-leucine [cytoplasm] + proton [cytoplasm] + hydrogenphosphate [cytoplasm]
   Genes: HMPREF1025_RS01760 or HMPREF1025_RS01755 or HMPREF1025_RS01750

12. L-alanyl-L-threonine transport via ABC system (ALATHRabc)
   L-alanyl-L-threonine [extracellular] + ATP [cytoplasm] + Water [cytoplasm] -> ADP [cytoplasm] + L-alanyl-L-threonine [cytoplasm] + proton [cytoplasm] + hydrogenphosphate [cytoplasm]
   Genes: HMPREF1025_RS01760 or HMPREF1025_RS01755 or HMPREF1025_RS01750

13. Alanine-Sodium symporter (ALAt4r)
   L-alanine [extracellular] + Sodium [extracellular] <-> L-alanine [cytoplasm] + Sodium [cytoplasm]
   Genes: HMPREF1025_RS03775

14. arbutin transport via PEP:Pyr PTS (ARBTpts)
   Arbutin [extracellular] + Phosphoenolpyruvate [cytoplasm] -> Arbutin 6-phosphate [cytoplasm] + Pyruvate [cytoplasm]
   Genes: HMPREF1025_RS12845 and (HMPREF1025_RS08545 or HMPREF1025_RS13865) and (HMPREF1025_RS12845 or HMPREF1025_RS00665) and (HMPREF1025_RS13865 or HMPREF1025_RS08545) and (HMPREF1025_RS08545 or HMPREF1025_RS13865)

15. L-arabinose transport via ABC system (ARBabc), EC 3.6.3.17
   L-arabinose [extracellular] + ATP [cytoplasm] + Water [cytoplasm] -> ADP [cytoplasm] + L-arabinose [cytoplasm] + proton [cytoplasm] + hydrogenphosphate [cytoplasm]
   Genes: HMPREF1025_RS12115 or HMPREF1025_RS03355

16. Biotin transport via ABC system (BTNabc)
   ATP [cytoplasm] + Biotin [extracellular] + Water [cytoplasm] -> ADP [cytoplasm] + Biotin [cytoplasm] + proton [cytoplasm] + hydrogenphosphate [cytoplasm]
   Genes: HMPREF1025_RS14305

17. Calcium transport via proton antiport, irreversible (CAt4i)
   calcium(2+) [extracellular] + proton [cytoplasm] -> calcium(2+) [cytoplasm] + proton [extracellular]

18. cadmium transport out via ABC system (CD2abc1), EC 3.6.3.3, 3.6.3.46
   ATP [cytoplasm] + Cadmium [cytoplasm] + Water [cytoplasm] -> ADP [cytoplasm] + Cadmium [extracellular] + proton [cytoplasm] + hydrogenphosphate [cytoplasm]
   Genes: HMPREF1025_RS05540 or HMPREF1025_RS01890 or HMPREF1025_RS09050

19. L-cysteinylglycine transport via ABC system (CGLYabc)
   ATP [cytoplasm] + L-cysteinylglycine [extracellular] + Water [cytoplasm] -> ADP [cytoplasm] + L-cysteinylglycine [cytoplasm] + proton [cytoplasm] + hydrogenphosphate [cytoplasm]
   Genes: HMPREF1025_RS01760 or HMPREF1025_RS01755 or HMPREF1025_RS01750

20. CO2 Transporter via Diffusion (CO2t)
   Carbon dioxide [extracellular] <-> Carbon dioxide [cytoplasm]

21. chromate transport out via proton antiport (CRO4t3)
   chromate [cytoplasm] + proton [extracellular] <-> chromate [extracellular] + proton [cytoplasm]
   Genes: HMPREF1025_RS06305

22. Cobalt transport via ABC system (Coabc)
   ATP [cytoplasm] + Co2+ [extracellular] + Water [cytoplasm] -> ADP [cytoplasm] + Co2+ [cytoplasm] + proton [cytoplasm] + hydrogenphosphate [cytoplasm]

23. M-diaminopimelic acid ABC transport (DAPabc)
   meso-2,6-Diaminoheptanedioate [extracellular] + ATP [cytoplasm] + Water [cytoplasm] -> meso-2,6-Diaminoheptanedioate [cytoplasm] + ADP [cytoplasm] + proton [cytoplasm] + hydrogenphosphate [cytoplasm]

24. Gemcitabine (2,2-difluorodeoxycytidine) Purine nucleoside ABC transporter (DFDCYTDabc)
   ATP [cytoplasm] + Gemcitabine [extracellular] + Water [cytoplasm] -> ADP [cytoplasm] + Gemcitabine [cytoplasm] + proton [cytoplasm] + hydrogenphosphate [cytoplasm]

25. 2,2-Difluorodeoxyuridine export (DFDURIte)
   2,2-Difluorodeoxyuridine [cytoplasm] -> 2,2-Difluorodeoxyuridine [extracellular]

26. Deoxyribose transport via ABC system (DRIBabc)
   ATP [cytoplasm] + 2-deoxy-D-ribose [extracellular] + Water [cytoplasm] -> ADP [cytoplasm] + 2-deoxy-D-ribose [cytoplasm] + proton [cytoplasm] + hydrogenphosphate [cytoplasm]
   Genes: HMPREF1025_RS08950 and unknown gene and (HMPREF1025_RS08950 or HMPREF1025_RS08850) and unknown gene

27. D-Lactate Transport via Proton Symport (D_LACt2)
   proton [extracellular] + D-lactate [extracellular] <-> proton [cytoplasm] + D-lactate [cytoplasm]

28. ethanol reversible transport via proton symport (ETOHt2r)
   Ethanol [extracellular] + proton [extracellular] <-> Ethanol [cytoplasm] + proton [cytoplasm]

29. iron (II) transport via ABC system (FE2abc)
   ATP [cytoplasm] + Fe2+ [extracellular] + Water [cytoplasm] -> ADP [cytoplasm] + Fe2+ [cytoplasm] + proton [cytoplasm] + hydrogenphosphate [cytoplasm]
   Genes: HMPREF1025_RS02590 or HMPREF1025_RS01145

30. iron (III) transport via ABC system (FE3abc), EC 3.6.3.30
   ATP [cytoplasm] + Fe3+ [extracellular] + Water [cytoplasm] -> ADP [cytoplasm] + Fe3+ [cytoplasm] + proton [cytoplasm] + hydrogenphosphate [cytoplasm]

31. Folate Transport via Proton Symport (FOLt)
   Folate [extracellular] + proton [extracellular] <-> Folate [cytoplasm] + proton [cytoplasm]

32. formate transport in via proton symport (FORt2r)
   Formate [extracellular] + proton [extracellular] <-> Formate [cytoplasm] + proton [cytoplasm]
   Genes: HMPREF1025_RS07945

33. D-fructose transport via PEP:Pyr PTS (FRUpts)
   D-Fructose [extracellular] + Phosphoenolpyruvate [cytoplasm] -> D-Fructose 1-phosphate [cytoplasm] + Pyruvate [cytoplasm]
   Genes: HMPREF1025_RS12845 and (HMPREF1025_RS12845 or HMPREF1025_RS00665) and HMPREF1025_RS05425 and HMPREF1025_RS05425 and HMPREF1025_RS05425

34. Galactitol transport via PEP:Pyr PTS (GALTpts)
   galactitol [extracellular] + Phosphoenolpyruvate [cytoplasm] -> Galactitol 1-phosphate [cytoplasm] + Pyruvate [cytoplasm]
   Genes: (HMPREF1025_RS12845 or HMPREF1025_RS00665) and unknown gene and HMPREF1025_RS12845 and unknown genes

35. D-galactose transport via ABC system (GALabc), EC 3.6.3.17
   ATP [cytoplasm] + D-Galactose [extracellular] + Water [cytoplasm] -> ADP [cytoplasm] + D-Galactose [cytoplasm] + proton [cytoplasm] + hydrogenphosphate [cytoplasm]
   Genes: HMPREF1025_RS00845 and HMPREF1025_RS00825 and (HMPREF1025_RS08845 or HMPREF1025_RS00850)

36. Galactose Transport (Uniport) (GALt1r)
   D-Galactose [extracellular] <-> D-Galactose [cytoplasm]

37. D-glucosamine transport via PEP:Pyr PTS (GAMpts)
   D-Glucosamine [extracellular] + Phosphoenolpyruvate [cytoplasm] -> D-Glucosamine 6-phosphate [cytoplasm] + Pyruvate [cytoplasm]
   Genes: (HMPREF1025_RS12845 or HMPREF1025_RS00665) and HMPREF1025_RS12845

38. D-glucose transport via ABC system (GLCabc), EC 3.6.3.17
   ATP [cytoplasm] + D-glucose [extracellular] + Water [cytoplasm] -> ADP [cytoplasm] + D-glucose [cytoplasm] + proton [cytoplasm] + hydrogenphosphate [cytoplasm]
   Genes: HMPREF1025_RS12115 or HMPREF1025_RS03355

39. D-glucose transport via PEP:Pyr PTS (GLCpts)
   D-glucose [extracellular] + Phosphoenolpyruvate [cytoplasm] -> D-Glucose 6-phosphate [cytoplasm] + Pyruvate [cytoplasm]
   Genes: ((HMPREF1025_RS12845 or HMPREF1025_RS08550) and unknown genes or ((HMPREF1025_RS12845 or HMPREF1025_RS00665) and HMPREF1025_RS12845 and (HMPREF1025_RS12845 or HMPREF1025_RS08550) and unknown genes

40. Glycyl-L-asparagine transport via ABC system (GLYASNabc)
   ATP [cytoplasm] + Glycyl-L-asparagine [extracellular] + Water [cytoplasm] -> ADP [cytoplasm] + Glycyl-L-asparagine [cytoplasm] + proton [cytoplasm] + hydrogenphosphate [cytoplasm]
   Genes: HMPREF1025_RS01760 or HMPREF1025_RS01755 or HMPREF1025_RS01750

41. Glycyl-L-aspartate transport via ABC system (GLYASPabc)
   ATP [cytoplasm] + Glycyl-L-aspartate [extracellular] + Water [cytoplasm] -> ADP [cytoplasm] + Glycyl-L-aspartate [cytoplasm] + proton [cytoplasm] + hydrogenphosphate [cytoplasm]
   Genes: HMPREF1025_RS01760 or HMPREF1025_RS01755 or HMPREF1025_RS01750

42. Glycine betaine transport via ABC system (GLYBabc)
   ATP [cytoplasm] + glycine betaine [extracellular] + Water [cytoplasm] -> ADP [cytoplasm] + glycine betaine [cytoplasm] + proton [cytoplasm] + hydrogenphosphate [cytoplasm]
   Genes: HMPREF1025_RS11665

43. Gly-Cys ABC transporter (GLYCYSabc)
   ATP [cytoplasm] + Gly-Cys [extracellular] + Water [cytoplasm] -> ADP [cytoplasm] + Gly-Cys [cytoplasm] + proton [cytoplasm] + hydrogenphosphate [cytoplasm]
   Genes: HMPREF1025_RS01760 or HMPREF1025_RS01755 or HMPREF1025_RS01750

44. Glycyl-L-glutamine transport via ABC system (GLYGLNabc)
   ATP [cytoplasm] + Glycyl-L-glutamine [extracellular] + Water [cytoplasm] -> ADP [cytoplasm] + Glycyl-L-glutamine [cytoplasm] + proton [cytoplasm] + hydrogenphosphate [cytoplasm]
   Genes: HMPREF1025_RS01760 or HMPREF1025_RS01755 or HMPREF1025_RS01750

45. Glycyl-L-glutamate transport via ABC system (GLYGLUabc)
   ATP [cytoplasm] + Glycyl-L-glutamate [extracellular] + Water [cytoplasm] -> ADP [cytoplasm] + Glycyl-L-glutamate [cytoplasm] + proton [cytoplasm] + hydrogenphosphate [cytoplasm]
   Genes: HMPREF1025_RS01760 or HMPREF1025_RS01755 or HMPREF1025_RS01750

46. Transport of Glycylleucine by the Apical Pept1 Amino Acid Transporters (GLYLEUPEPT1tc)
   Glycylleucine [extracellular] + proton [extracellular] -> Glycylleucine [cytoplasm] + proton [cytoplasm]
   Genes: HMPREF1025_RS01760 or HMPREF1025_RS01755 or HMPREF1025_RS01750

47. Glycyl-L-methionine transport via ABC system (GLYMETabc)
   ATP [cytoplasm] + Glycyl-L-methionine [extracellular] + Water [cytoplasm] -> ADP [cytoplasm] + Glycyl-L-methionine [cytoplasm] + proton [cytoplasm] + hydrogenphosphate [cytoplasm]
   Genes: HMPREF1025_RS01760 or HMPREF1025_RS01755 or HMPREF1025_RS01750

48. Glycyl-L-phenylalanine transport via ABC system (GLYPHEabc)
   ATP [cytoplasm] + Glycylphenylalanine [extracellular] + Water [cytoplasm] -> ADP [cytoplasm] + Glycylphenylalanine [cytoplasm] + proton [cytoplasm] + hydrogenphosphate [cytoplasm]
   Genes: HMPREF1025_RS01760 or HMPREF1025_RS01755 or HMPREF1025_RS01750

49. Glycyl-L-proline transport via ABC system (GLYPROabc)
   ATP [cytoplasm] + Glycylproline [extracellular] + Water [cytoplasm] -> ADP [cytoplasm] + Glycylproline [cytoplasm] + proton [cytoplasm] + hydrogenphosphate [cytoplasm]
   Genes: HMPREF1025_RS01760 or HMPREF1025_RS01755 or HMPREF1025_RS01750

50. Glycyl-L-tyrosine transport via ABC system (GLYTYRabc)
   ATP [cytoplasm] + Glycyl-L-tyrosine [extracellular] + Water [cytoplasm] -> ADP [cytoplasm] + Glycyl-L-tyrosine [cytoplasm] + proton [cytoplasm] + hydrogenphosphate [cytoplasm]
   Genes: HMPREF1025_RS01760 or HMPREF1025_RS01755 or HMPREF1025_RS01750

51. H2O Transport via Diffusion (H2Ot)
   Water [extracellular] <-> Water [cytoplasm]

52. Heme transport via ABC system (HEMEti), EC 3.6.3.41
   ATP [cytoplasm] + Water [cytoplasm] + Protoheme [extracellular] -> ADP [cytoplasm] + proton [cytoplasm] + Protoheme [cytoplasm] + hydrogenphosphate [cytoplasm]

53. Mercury (Hg+2) ABC transporter (HG2abc)
   ATP [cytoplasm] + Water [cytoplasm] + Hg2+ [cytoplasm] -> ADP [cytoplasm] + proton [cytoplasm] + Hg2+ [extracellular] + hydrogenphosphate [cytoplasm]
   Genes: HMPREF1025_RS05540 or HMPREF1025_RS09050 or HMPREF1025_RS01890

54. L-isoleucine transport via ABC system (ILEabc)
   ATP [cytoplasm] + Water [cytoplasm] + L-isoleucine [extracellular] -> ADP [cytoplasm] + proton [cytoplasm] + L-isoleucine [cytoplasm] + hydrogenphosphate [cytoplasm]
   Genes: HMPREF1025_RS04685 or HMPREF1025_RS14310 or HMPREF1025_RS04695 or HMPREF1025_RS04690 or HMPREF1025_RS04700

55. L-isoleucine reversible transport via proton symport (ILEt2r)
   proton [extracellular] + L-isoleucine [extracellular] <-> proton [cytoplasm] + L-isoleucine [cytoplasm]
   Genes: HMPREF1025_RS01060

56. Lactulose transport via proton symport (LACTLt)
   proton [extracellular] + Lactulose [extracellular] <-> proton [cytoplasm] + Lactulose [cytoplasm]

57. L-leucine transport via ABC system (LEUabc)
   ATP [cytoplasm] + Water [cytoplasm] + L-leucine [extracellular] -> ADP [cytoplasm] + proton [cytoplasm] + L-leucine [cytoplasm] + hydrogenphosphate [cytoplasm]
   Genes: HMPREF1025_RS04685 or HMPREF1025_RS14310 or HMPREF1025_RS04695 or HMPREF1025_RS04690 or HMPREF1025_RS04700

58. L-leucine reversible transport via proton symport (LEUt2r)
   proton [extracellular] + L-leucine [extracellular] <-> proton [cytoplasm] + L-leucine [cytoplasm]
   Genes: HMPREF1025_RS01060

59. maltohexaose transport via ABC system (MALTHXabc)
   ATP [cytoplasm] + Water [cytoplasm] + Maltohexaose [extracellular] -> ADP [cytoplasm] + proton [cytoplasm] + Maltohexaose [cytoplasm] + hydrogenphosphate [cytoplasm]
   Genes: HMPREF1025_RS12115 or HMPREF1025_RS05810

60. Maltotriose transport via ABC system (MALTTRabc), EC 3.6.3
   ATP [cytoplasm] + Water [cytoplasm] + maltotriose [extracellular] -> ADP [cytoplasm] + proton [cytoplasm] + maltotriose [cytoplasm] + hydrogenphosphate [cytoplasm]
   Genes: unknown genes and HMPREF1025_RS05810 and HMPREF1025_RS12115

61. maltose transport via ABC system (MALTabc), EC 3.6.3.19
   ATP [cytoplasm] + Water [cytoplasm] + Maltose [extracellular] -> ADP [cytoplasm] + proton [cytoplasm] + Maltose [cytoplasm] + hydrogenphosphate [cytoplasm]
   Genes: HMPREF1025_RS12115 or HMPREF1025_RS12115 or HMPREF1025_RS03355 or (HMPREF1025_RS05810 and unknown genes

62. maltose transport via PEP:Pyr PTS (MALTpts)
   Maltose [extracellular] + Phosphoenolpyruvate [cytoplasm] -> Maltose 6-phosphate [cytoplasm] + Pyruvate [cytoplasm]
   Genes: HMPREF1025_RS12845 and (HMPREF1025_RS00665 or HMPREF1025_RS12845) and unknown genes

63. mannotriose transport via ABC transporter (MANTRabc)
   ATP [cytoplasm] + Water [cytoplasm] + mannotriose (beta-1,4) [extracellular] -> ADP [cytoplasm] + proton [cytoplasm] + mannotriose (beta-1,4) [cytoplasm] + hydrogenphosphate [cytoplasm]

64. D-mannose transport via PEP:Pyr PTS (MANpts)
   D-Mannose [extracellular] + Phosphoenolpyruvate [cytoplasm] -> D-Mannose 6-phosphate [cytoplasm] + Pyruvate [cytoplasm]
   Genes: HMPREF1025_RS06005 or HMPREF1025_RS01040 or ((HMPREF1025_RS01035 or HMPREF1025_RS06020) and HMPREF1025_RS06010 and HMPREF1025_RS12845 and HMPREF1025_RS06015 and (HMPREF1025_RS12845 or HMPREF1025_RS00665))

65. L-methionyl-L-alanine transport via ABC system (METALAabc)
   ATP [cytoplasm] + Water [cytoplasm] + L-methionyl-L-alanine [extracellular] -> ADP [cytoplasm] + proton [cytoplasm] + L-methionyl-L-alanine [cytoplasm] + hydrogenphosphate [cytoplasm]
   Genes: HMPREF1025_RS01760 or HMPREF1025_RS01755 or HMPREF1025_RS01750

66. L-methionine reversible transport via proton symport (METt2r)
   proton [extracellular] + L-methionine [extracellular] <-> proton [cytoplasm] + L-methionine [cytoplasm]

67. magnesium transport via ABC system (MG2abc), EC 3.6.3.2
   ATP [cytoplasm] + Water [cytoplasm] + magnesium [extracellular] -> ADP [cytoplasm] + proton [cytoplasm] + magnesium [cytoplasm] + hydrogenphosphate [cytoplasm]

68. Menaquinone secretion (menaquinone 7) (MK7te)
   Menaquinone 7 [extracellular] -> Menaquinone 7 [cytoplasm]

69. mannitol transport via PEP:Pyr PTS (MNLpts)
   D-Mannitol [extracellular] + Phosphoenolpyruvate [cytoplasm] -> D-Mannitol 1-phosphate [cytoplasm] + Pyruvate [cytoplasm]
   Genes: unknown genes and (HMPREF1025_RS12845 or HMPREF1025_RS00665) and HMPREF1025_RS12845

70. manganese transport in via proton symport (MNt2)
   proton [extracellular] + Mn2+ [extracellular] -> proton [cytoplasm] + Mn2+ [cytoplasm]

71. Nicotinic acid transport by proton symport reversible (NACt2r)
   proton [cytoplasm] + Nicotinate [cytoplasm] <-> proton [extracellular] + Nicotinate [extracellular]

72. Sodium Proton Antiporter (H:Na Is 1:1) (NAt3_1)
   proton [extracellular] + Sodium [cytoplasm] <-> proton [cytoplasm] + Sodium [extracellular]
   Genes: HMPREF1025_RS03550 or (HMPREF1025_RS03550 and unknown gene)

73. Transport of Ammonium ion (NH4tb), EC 3.2.1.18
   Ammonium [extracellular] <-> Ammonium [cytoplasm]

74. O2 transport in via diffusion (O2t5i)
   O2 [extracellular] -> O2 [cytoplasm]

75. Lead (Pb+2) ABC transporter (PBt)
   ATP [cytoplasm] + Water [cytoplasm] + Lead [cytoplasm] -> ADP [cytoplasm] + proton [cytoplasm] + Lead [extracellular] + hydrogenphosphate [cytoplasm]
   Genes: HMPREF1025_RS05540 or HMPREF1025_RS09050 or HMPREF1025_RS01890

76. L-phenylalanine reversible transport via proton symport (PHEt2r)
   proton [extracellular] + L-phenylalanine [extracellular] <-> proton [cytoplasm] + L-phenylalanine [cytoplasm]

77. phosphate transport via ABC system (PIabc), EC 3.6.3.27
   ATP [cytoplasm] + Water [cytoplasm] + hydrogenphosphate [extracellular] -> ADP [cytoplasm] + proton [cytoplasm] + 2 hydrogenphosphate [cytoplasm]
   Genes: HMPREF1025_RS03225 and HMPREF1025_RS03230 and HMPREF1025_RS03215 and HMPREF1025_RS03235

78. PIt7ir
   3 Sodium [extracellular] + hydrogenphosphate [extracellular] -> 3 Sodium [cytoplasm] + hydrogenphosphate [cytoplasm]
   Genes: HMPREF1025_RS04765 or HMPREF1025_RS05020

79. L-proline transport via ABC system (PROabc)
   ATP [cytoplasm] + Water [cytoplasm] + L-proline [extracellular] -> ADP [cytoplasm] + proton [cytoplasm] + hydrogenphosphate [cytoplasm] + L-proline [cytoplasm]
   Genes: HMPREF1025_RS11665

80. proline transporter (PROt4r)
   Sodium [extracellular] + L-proline [extracellular] <-> Sodium [cytoplasm] + L-proline [cytoplasm]
   Genes: HMPREF1025_RS01170 or HMPREF1025_RS07430

81. Putrescine-ABC transport (PTRCabc), EC 3.6.3.31
   ATP [cytoplasm] + Water [cytoplasm] + Putrescine [extracellular] -> ADP [cytoplasm] + proton [cytoplasm] + hydrogenphosphate [cytoplasm] + Putrescine [cytoplasm]
   Genes: unknown gene and HMPREF1025_RS09330 and unknown genes and HMPREF1025_RS09325 and unknown gene and HMPREF1025_RS09335

82. riboflavin transport in via proton symport reversible (RIBFLVt2r)
   proton [extracellular] + Riboflavin [extracellular] <-> proton [cytoplasm] + Riboflavin [cytoplasm]
   Genes: HMPREF1025_RS04235 or HMPREF1025_RS14285

83. salicin transport via PEP:Pyr PTS (SALCpts)
   Phosphoenolpyruvate [cytoplasm] + Salicin [extracellular] -> Pyruvate [cytoplasm] + Salicin 6-phosphate [cytoplasm]
   Genes: (HMPREF1025_RS00665 or HMPREF1025_RS12845) and HMPREF1025_RS12845 and (HMPREF1025_RS08545 or HMPREF1025_RS13865) and (HMPREF1025_RS13865 or HMPREF1025_RS08545) and (HMPREF1025_RS08545 or HMPREF1025_RS13865)

84. D sorbitol transport via PEPPyr PTS (SBTpts)
   Phosphoenolpyruvate [cytoplasm] + D-glucitol [extracellular] -> Pyruvate [cytoplasm] + D-Sorbitol 6-phosphate [cytoplasm]
   Genes: HMPREF1025_RS12845 and unknown genes and (HMPREF1025_RS12845 or HMPREF1025_RS00665) and unknown gene

85. L-serine reversible transport via proton symport (SERt2r)
   proton [extracellular] + L-serine [extracellular] <-> proton [cytoplasm] + L-serine [cytoplasm]

86. Siroheme transport via ABC system (SHEMEabc)
   ATP [cytoplasm] + Water [cytoplasm] + Siroheme [extracellular] -> ADP [cytoplasm] + proton [cytoplasm] + hydrogenphosphate [cytoplasm] + Siroheme [cytoplasm]

87. sulfate transport in via proton symport (SO4t2)
   proton [extracellular] + sulfate [extracellular] <-> proton [cytoplasm] + sulfate [cytoplasm]

88. spermidine transport via ABC system (SPMDabc), EC 3.6.3.31
   ATP [cytoplasm] + Water [cytoplasm] + Spermidine [extracellular] -> ADP [cytoplasm] + proton [cytoplasm] + hydrogenphosphate [cytoplasm] + Spermidine [cytoplasm]
   Genes: unknown gene and HMPREF1025_RS09330 and unknown gene and HMPREF1025_RS09325 and unknown gene and HMPREF1025_RS09335 and unknown gene

89. Succinate transport via diffusion (SUCCt)
   Succinate [cytoplasm] <-> Succinate [extracellular]

90. sucrose transport via PEP:Pyr PTS (SUCpts), EC 2.7.1.69
   Phosphoenolpyruvate [cytoplasm] + Sucrose [extracellular] -> Pyruvate [cytoplasm] + Sucrose 6-phosphate [cytoplasm]
   Genes: unknown genes and HMPREF1025_RS12845 and (HMPREF1025_RS00665 or HMPREF1025_RS12845)

91. Thiamine Transport in via Proton Antiport (THMt3)
   proton [cytoplasm] + Thiamin [extracellular] <-> proton [extracellular] + Thiamin [cytoplasm]

92. L-threonine reversible transport via proton symport (THRt2r)
   proton [extracellular] + L-threonine [extracellular] <-> proton [cytoplasm] + L-threonine [cytoplasm]

93. trehalose transport via PEP:Pyr PTS (TREpts), EC 2.7.1.69
   Phosphoenolpyruvate [cytoplasm] + Trehalose [extracellular] -> Pyruvate [cytoplasm] + alpha,alpha-Trehalose 6-phosphate [cytoplasm]
   Genes: HMPREF1025_RS12845 and HMPREF1025_RS06405 and HMPREF1025_RS06405 and (HMPREF1025_RS12845 or HMPREF1025_RS00665)

94. L-tyrosine reversible transport via proton symport (TYRt2r)
   proton [extracellular] + L-tyrosine [extracellular] <-> proton [cytoplasm] + L-tyrosine [cytoplasm]

95. uracil transport in via proton symport reversible (URAt2r)
   proton [extracellular] + uracil [extracellular] <-> proton [cytoplasm] + uracil [cytoplasm]
   Genes: HMPREF1025_RS11265

96. L-valine transport via ABC system (VALabc)
   ATP [cytoplasm] + Water [cytoplasm] + L-valine [extracellular] -> ADP [cytoplasm] + proton [cytoplasm] + hydrogenphosphate [cytoplasm] + L-valine [cytoplasm]
   Genes: HMPREF1025_RS04685 or HMPREF1025_RS14310 or HMPREF1025_RS04695 or HMPREF1025_RS04690 or HMPREF1025_RS04700

97. L-valine reversible transport via proton symport (VALt2r)
   proton [extracellular] + L-valine [extracellular] <-> proton [cytoplasm] + L-valine [cytoplasm]
   Genes: HMPREF1025_RS01060

98. zinc transport via ABC system (ZNabc), EC 3.6.3.5
   ATP [cytoplasm] + Water [cytoplasm] + Zinc [extracellular] -> ADP [cytoplasm] + proton [cytoplasm] + hydrogenphosphate [cytoplasm] + Zinc [cytoplasm]
   Genes: HMPREF1025_RS14345 and HMPREF1025_RS14340 and HMPREF1025_RS14350

99. Major Facilitator (Mfs) Tcdb:2.A.18.6.3 (r1144)
   L-glutamate [extracellular] + Sodium [extracellular] -> L-glutamate [cytoplasm] + Sodium [cytoplasm]
   Genes: HMPREF1025_RS12270

100. Major Facilitator(MFS) TCDB:2.A.1.14.6 (r2137)
   Chloride [extracellular] <-> Chloride [cytoplasm]
   Genes: HMPREF1025_RS14095

101. Copper transport via ABC system (Cuabc), EC 3.6.3.4
   ATP [cytoplasm] + Cu2+ [extracellular] + Water [cytoplasm] -> ADP [cytoplasm] + Cu2+ [cytoplasm] + proton [cytoplasm] + hydrogenphosphate [cytoplasm]
   Genes: HMPREF1025_RS09050 or HMPREF1025_RS01890 or HMPREF1025_RS05540

102. Copper export via ATPase (Cut1), EC 3.6.3, 3.6.3.4
   ATP [cytoplasm] + Cu2+ [cytoplasm] + Water [cytoplasm] -> ADP [cytoplasm] + Cu2+ [extracellular] + proton [cytoplasm] + hydrogenphosphate [cytoplasm]
   Genes: HMPREF1025_RS09050 or HMPREF1025_RS01890 or HMPREF1025_RS05540

103. H+/K+ Gastric/Non-Gastric P-ATPase And ABC ATPase (HKt), EC 3.6.3.10, 3.6.3.12
   ATP [cytoplasm] + Water [cytoplasm] + potassium [extracellular] -> ADP [cytoplasm] + proton [extracellular] + potassium [cytoplasm] + hydrogenphosphate [cytoplasm]
   Genes: HMPREF1025_RS02785

104. potassium transport via uniport reversible (facilitated diffusion) (Kt1r)
   potassium [extracellular] <-> potassium [cytoplasm]

105. potassium proton antiporter irreversible (Kt3)
   proton [extracellular] + potassium [cytoplasm] -> proton [cytoplasm] + potassium [extracellular]
   Genes: HMPREF1025_RS11705 or HMPREF1025_RS14205 or HMPREF1025_RS11700 or HMPREF1025_RS14210

106. D-ribose transport out via ABC system (RIBABCte)
   ATP [cytoplasm] + Water [cytoplasm] + D-ribose [cytoplasm] -> ADP [cytoplasm] + proton [cytoplasm] + hydrogenphosphate [cytoplasm] + D-ribose [extracellular]
   Genes: unknown gene and HMPREF1025_RS08950 and unknown gene and (HMPREF1025_RS08850 or HMPREF1025_RS08950)

107. D-ribose transport via ABC system (RIBabc), EC 3.6.3.17
   ATP [cytoplasm] + Water [cytoplasm] + D-ribose [extracellular] -> ADP [cytoplasm] + proton [cytoplasm] + hydrogenphosphate [cytoplasm] + D-ribose [cytoplasm]
   Genes: unknown gene and HMPREF1025_RS08950 and (HMPREF1025_RS08950 or HMPREF1025_RS08850) and unknown gene